Cardiolipin Biosynthesis CL(18:1(9Z)/20:5(5Z,8Z,11Z,14Z,17Z)/22:5(4Z,7Z,10Z,13Z,16Z)/14:0) (SMP0215869, PW217562)

Organism: Homo sapiens
Category: Metabolic

Description:
Cardiolipin (CL) is an important component of the inner mitochondrial membrane where it constitutes about 20% of the total lipid composition. It is essential for the optimal function of numerous enzymes that are involved in mitochondrial energy metabolism (Wikipedia). Cardiolipin biosynthesis occurs mainly in the mitochondria, but there also exists an alternative synthesis route for CDP-diacylglycerol that takes place in the endoplasmic reticulum. This second route may supplement this pathway. All membrane-localized enzymes are coloured dark green in the image. First, dihydroxyacetone phosphate (or glycerone phosphate) from glycolysis is used by the cytosolic enzyme glycerol-3-phosphate dehydrogenase [NAD(+)] to synthesize sn-glycerol 3-phosphate. Second, the mitochondrial outer membrane enzyme glycerol-3-phosphate acyltransferase esterifies an acyl-group to the sn-1 position of sn-glycerol 3-phosphate to form 1-acyl-sn-glycerol 3-phosphate (lysophosphatidic acid or LPA). Third, the enzyme 1-acyl-sn-glycerol-3-phosphate acyltransferase converts LPA into phosphatidic acid (PA or 1,2-diacyl-sn-glycerol 3-phosphate) by esterifying an acyl-group to the sn-2 position of the glycerol backbone. PA is then transferred to the inner mitochondrial membrane to continue cardiolipin synthesis. Fourth, magnesium-dependent phosphatidate cytidylyltransferase catalyzes the conversion of PA into CDP-diacylglycerol. Fifth, CDP-diacylglycerol--glycerol-3-phosphate 3-phosphatidyltransferase synthesizes phosphatidylglycerophosphate (PGP). Sixth, phosphatidylglycerophosphatase and protein-tyrosine phosphatase dephosphorylates PGP to form phosphatidylglycerol (PG). Last, cardiolipin synthase catalyzes the synthesis of cardiolipin by transferring a phosphatidyl group from a second CDP-diacylglycerol to PG. It requires a divalent metal cation cofactor.

Proteins:
Glycerol-3-phosphate dehydrogenase [NAD(+)], cytoplasmic (GPD1, P21695); 1-Acyl-sn-glycerol-3-phosphate acyltransferase epsilon (AGPAT5, Q9NUQ2); Phosphatidate cytidylyltransferase 2 (CDS2, O95674); CDP-diacylglycerol--glycerol-3-phosphate 3-phosphatidyltransferase, mitochondrial (PGS1, Q32NB8); Phosphatidylglycerophosphatase and protein-tyrosine phosphatase 1 (PTPMT1, Q8WUK0); Cardiolipin synthase (CRLS1, Q9UJA2); Glycerol-3-phosphate acyltransferase

Genes in the diagram:
GPAM

Metabolites:
CDP-DG(18:1(9Z)/20:5(5Z,8Z,11Z,14Z,17Z)); Coenzyme A; Cytidine monophosphate; Cytidine triphosphate; Dihydroxyacetone phosphate; Eicosapentaenoyl-CoA; Glycerol 3-phosphate; Hydrogen Ion; LysoPA(18:1(9Z)/0:0); NAD; NADH; Oleoyl-CoA; PA(18:1(9Z)/20:5(5Z,8Z,11Z,14Z,17Z)); PG(16:0/16:0); PGP(18:1(9Z)/20:5(5Z,8Z,11Z,14Z,17Z)); Phosphate; Pyrophosphate; Water

Reactions among these elements:
1. Dihydroxyacetone phosphate + NADH => Glycerol 3-phosphate + NAD; catalyst: Glycerol-3-phosphate dehydrogenase [NAD(+)], cytoplasmic (GPD1)
2. CDP-DG(18:1(9Z)/20:5(5Z,8Z,11Z,14Z,17Z)) + Glycerol 3-phosphate => PGP(18:1(9Z)/20:5(5Z,8Z,11Z,14Z,17Z)) + Cytidine monophosphate; catalyst: CDP-diacylglycerol--glycerol-3-phosphate 3-phosphatidyltransferase, mitochondrial
3. Oleoyl-CoA + Glycerol 3-phosphate => Coenzyme A + LysoPA(18:1(9Z)/0:0); catalyst: Glycerol-3-phosphate acyltransferase (GPAM), glycerol-3-phosphate acyltransferase
4. LysoPA(18:1(9Z)/0:0) + Eicosapentaenoyl-CoA => Coenzyme A + PA(18:1(9Z)/20:5(5Z,8Z,11Z,14Z,17Z)); catalyst: 1-Acyl-sn-glycerol-3-phosphate acyltransferase epsilon

References:
PMID 16678169, PMID 21173190, PMID 22409430, PMID 18238778, PMID 16460752, PMID 24549054, PMID 7772607, PMID 14702039, PMID 17974005